2702.177 (emmamglass/bacterialvaginosis_interactions): Glycerolipid metabolism
Organism: Gardnerella vaginalis
5 reactions and 7 genes.
The model file names no subsystems; reactions are grouped by the subsystem or pathway that their identifiers have in BiGG, VMH, KEGG or MetaCyc, so a group may be only a fragment of its pathway.
The model names genes by KEGG entries, such as ctc:CTC_01943. These are probably homologs, not this organism's own genes.

1. Phosphatidylglycerol:Membrane-Derived-Oligosaccharide-D-Glucose Glycerophosphotransferase (rxn06850_c), EC 2.7.8.20
   Phosphatidylglycerol + Diglucosyl-diacylglycerol ⇌ Glycerophosphoglycoglycerolipid + 1,2-Diacyl-sn-glycerol  (cytosol)
   Genes: ctc:CTC_01943

2. ATP:1,2-diacylglycerol 3-phosphotransferase (rxn06139_c), EC 2.7.1.107
   1,2-Diacyl-sn-glycerol + ATP ⇌ 1,2-diacyl-sn-glycerol 3-phosphate + ADP + H+  (cytosol)
   Genes: bado:BBMN23_0398 or apr:Apre_0330

3. Acyl-Coa:1,2-Diacyl-Sn-Glycerol O-Acyltransferase (rxn06145_c), EC 2.3.1.20
   Triglyceride + CoA ⇌ Acyl-CoA + 1,2-Diacyl-sn-glycerol  (cytosol)
   Genes: ccn:H924_12100

4. UDPglucose:1,2-diacylglycerol 3-D-glucosyltransferase (rxn06219_c), EC 2.4.1.157, 2.4.1.336
   UDP-glucose + 1,2-Diacyl-sn-glycerol ⇌ Glcbeta1->3acyl2Gro + UDP  (cytosol)
   Genes: gva:HMPREF0424_1138

5. Sn-Glycerol-3-Phosphate Phosphohydrolase (rxn00610_c), EC 3.1.3.21
   Glycerol-3-phosphate + H2O → Glycerol + Phosphate  (cytosol)
   Genes: gom:D7316_01316 or gva:HMPREF0424_0678

Genes: bado:BBMN23_0398, apr:Apre_0330, ctc:CTC_01943, ccn:H924_12100, gom:D7316_01316, gva:HMPREF0424_0678, gva:HMPREF0424_1138